seed_model_SEED_model (FarukEfe/McMasterU-iGEM-2025-Modelling): Cutin, suberine and wax biosynthesis
Organism: an organism or community that the file does not name
6 reactions.
The model file names no subsystems; reactions are grouped by the subsystem or pathway that their identifiers have in BiGG, VMH, KEGG or MetaCyc, so a group may be only a fragment of its pathway.

1. Hexadecanoic acid:fatty acid omega-hydroxylase (rxn16289_c0), EC 1.14.-.-, 1.14.13.-
   NADPH + O2 + H+ + Palmitate -> H2O + NADP + 16-Hydroxypalmitate  (cytosol_0)
   Genes: unknown gene

2. Hexadecanoic acid:fatty acid omega-hydroxylase (rxn16289_r0), EC 1.14.-.-, 1.14.13.-
   NADPH + O2 + H+ + Palmitate -> H2O + NADP + 16-Hydroxypalmitate  (endoplasmic_Reticulum_0)
   Genes: unknown gene

3. cis 9 10 epoxystearate NADPH oxygen oxidoreductase 18 hydroxylating (rxn16291_c0), EC 1.14.-.-, 1.14.13.-
   NADPH + O2 + H+ + 8-(3-octyloxiran-2-yl)octanoate -> H2O + NADP + 18,9(10)-HEpSTA(1-)  (cytosol_0)
   Genes: unknown gene

4. cis 9 10 epoxystearate NADPH oxygen oxidoreductase 18 hydroxylating r0 (rxn16291_r0), EC 1.14.-.-, 1.14.13.-
   NADPH + O2 + H+ + 8-(3-octyloxiran-2-yl)octanoate -> H2O + NADP + 18,9(10)-HEpSTA(1-)  (endoplasmic_Reticulum_0)
   Genes: unknown gene

5. 9,10-dihydroxystearate,NADPH:oxygen oxidoreductase (18-hydroxylating) (rxn16300_c0), EC 1.14.-.-, 1.14.13.-
   NADPH + O2 + H+ + 9,10-Dihydroxystearic acid -> H2O + NADP + 9,10,18-Trihydroxystearate  (cytosol_0)
   Genes: unknown gene

6. 9,10-dihydroxystearate,NADPH:oxygen oxidoreductase (18-hydroxylating) (rxn16300_r0), EC 1.14.-.-, 1.14.13.-
   NADPH + O2 + H+ + 9,10-Dihydroxystearic acid -> H2O + NADP + 9,10,18-Trihydroxystearate  (endoplasmic_Reticulum_0)
   Genes: unknown gene